One subsystem of EMBL GEMs Mameliella alba CGMCC 1 7290, a genome-scale metabolic model of Mameliella alba CGMCC 1 7290: 19 reactions and 27 genes.
The model file names no subsystems; reactions are grouped by the subsystem or pathway that their identifiers have in BiGG, VMH, KEGG or MetaCyc, so a group may be only a fragment of its pathway.

reaction | equation | compartment | EC | gene rule | PMID
3-hydroxyisobutyryl-CoA hydrolase | H2O + (S)-3-Hydroxyisobutyryl-CoA -> CoA + H+ + 3-Hydroxy-2-methylpropanoate | cytosol | 3.1.2.4 | WP_074622349.1 | -
3-hydroxyisobutyrate dehydrogenase | NAD+ + 3-Hydroxy-2-methylpropanoate -> H+ + NADH + (S)-Methylmalonate semialdehyde | cytosol | 1.1.1.35 | WP_074620361.1 or WP_074620416.1 | -
Acetolactate synthase | H+ + 2 Pyruvate -> (S)-2-Acetolactate + CO2 | cytosol | 2.2.1.6 | WP_074621982.1 or (WP_043138735.1 and WP_043138742.1) | -
Ketol-acid reductoisomerase (2,3-dihydroxy-3-methylbutanoate) | (R)-2,3-Dihydroxy-3-methylbutanoate + NADP+ <-> (S)-2-Acetolactate + H+ + NADPH | cytosol | 1.1.1.86 | WP_043144313.1 | -
Acyl CoA dehydrogenase  isobutyryl CoA | O2 + 2 Isobutyryl-CoA -> 2 H2O + 2 2-Methylprop-2-enoyl-CoA | cytosol | 1.3.99.2 | WP_074622370.1 | -
Dihydroxy-acid dehydratase (2,3-dihydroxy-3-methylbutanoate) | (R)-2,3-Dihydroxy-3-methylbutanoate -> 3-Methyl-2-oxobutanoate + H2O | cytosol | 4.2.1.9 | WP_043142353.1 or WP_069208619.1 or WP_074621298.1 or WP_074621371.1 or WP_074623368.1 | -
2-isopropylmalate synthase | 3-Methyl-2-oxobutanoate + Acetyl-CoA + H2O -> 3-Carboxy-3-hydroxy-4-methylpentanoate + CoA + H+ | cytosol | 2.3.3.13 | WP_069210451.1 or WP_074620744.1 | -
2-isopropylmalate hydratase | 2-Isopropylmaleate + H2O <-> 3-Carboxy-3-hydroxy-4-methylpentanoate | cytosol | 4.2.1.33 | WP_069211258.1 or (WP_043143873.1 and WP_069211258.1) | -
Valine transaminase | 2-Oxoglutarate + L-Valine <-> 3-Methyl-2-oxobutanoate + L-Glutamate | cytosol | 2.6.1.6 | WP_043136279.1 or WP_074621093.1 or WP_074622956.1 | -
Isoleucine transaminase | 2-Oxoglutarate + L-Isoleucine <-> (S)-3-Methyl-2-oxopentanoate + L-Glutamate | cytosol | 2.6.1.42 | WP_043136279.1 or WP_074621093.1 | -
Leucine transaminase | 2-Oxoglutarate + L-Leucine <-> 4-Methyl-2-oxopentanoate + L-Glutamate | cytosol | 2.6.1.67 | WP_074622956.1 | -
Leucine transaminase (irreversible) | 4-Methyl-2-oxopentanoate + L-Glutamate -> 2-Oxoglutarate + L-Leucine | cytosol | 2.6.1.67 | WP_043136279.1 or WP_074621093.1 or WP_074622612.1 | -
3-isopropylmalate dehydrogenase | 3-Carboxy-2-hydroxy-4-methylpentanoate + NAD+ -> 3-Carboxy-4-methyl-2-oxopentanoate + H+ + NADH | cytosol | 1.1.1.85 | WP_043143865.1 | -
2-Oxo-4-methyl-3-carboxypentanoate decarboxylation | 3-Carboxy-4-methyl-2-oxopentanoate + H+ -> 4-Methyl-2-oxopentanoate + CO2 | cytosol | 1.1.1.85 | none (spontaneous) | -
3-isopropylmalate dehydratase | 3-Carboxy-2-hydroxy-4-methylpentanoate <-> 2-Isopropylmaleate + H2O | cytosol | 4.2.1.33 | WP_069211258.1 or (WP_043143873.1 and WP_069211258.1) | -
L-threonine deaminase | L-Threonine -> 2-Oxobutanoate + Ammonium | cytosol | 4.3.1.19 | WP_043142802.1 or WP_074621141.1 or WP_074621762.1 or WP_074621898.1 or WP_074623634.1 | -
2-aceto-2-hydroxybutanoate synthase | 2-Oxobutanoate + H+ + Pyruvate -> (S)-2-Aceto-2-hydroxybutanoate + CO2 | cytosol | 2.2.1.6 | WP_043138735.1 and WP_043138742.1 | -
Ketol-acid reductoisomerase (2-Acetolactate) | (S)-2-Aceto-2-hydroxybutanoate + H+ + NADPH <-> (R)-2,3-Dihydroxy-3-methylpentanoate + NADP+ | cytosol | 1.1.1.86 | WP_043144313.1 | -
Dihydroxy-acid dehydratase (2,3-dihydroxy-3-methylpentanoate) | (R)-2,3-Dihydroxy-3-methylpentanoate -> (S)-3-Methyl-2-oxopentanoate + H2O | cytosol | 4.2.1.9 | WP_043142353.1 or WP_069208619.1 or WP_074621298.1 or WP_074621371.1 or WP_074623368.1 | -

Subsystem: Valine, leucine, and isoleucine metabolism